AGORA2 Escherichia coli KTE186: Xenobiotics metabolism
Organism: Escherichia coli KTE186
35 reactions and 41 genes.

1. 2-Aryl-2-methylmalonate carboxy-lyase
   2-Aryl-2-methylmalonate + proton <-> 2-Arylpropionate + Carbon dioxide  (cytosol)
   Genes: WP_001283513.1 or A13I_RS23170

2. alcophosphamide:NAD+ oxidoreductase
   Aldophosphamide + proton + Nicotinamide adenine dinucleotide - reduced <-> Alcophosphamide + Nicotinamide adenine dinucleotide  (cytosol)
   Genes: WP_000135343.1 or WP_000737366.1 or A13I_RS16650 or WP_001058819.1 or A13I_RS05570 or A13I_RS04350 or WP_001442090.1 or A13I_RS12485

3. 2-carboxybenzaldehyde dehydrogenase
   Water + Nicotinamide adenine dinucleotide + o-Formylbenzoic acid <-> 2 proton + Nicotinamide adenine dinucleotide - reduced + Phthalate  (cytosol)
   Genes: A13I_RS17380 or WP_000799949.1 or WP_001289165.1

4. Cyclohexylamine:oxygen oxidoreductase (deaminating)
   Cyclohexylamine + Water + O2 -> Cyclohexanone + Hydrogen peroxide + Ammonium  (cytosol)
   Genes: WP_001094471.1 or A13I_RS22225

5. (1-Hydroxycyclohexan-1-yl)acetyl-CoA cyclohexanone-lyase
   (1-Hydroxycyclohexan-1-yl)acetyl-CoA <-> Acetyl-CoA + Cyclohexanone + proton  (cytosol)
   Genes: WP_001013498.1 or A13I_RS10355

6. cis-3-Chloro-2-propene-1-ol:NAD+ oxidoreductase
   cis-3-Chloro-2-propene-1-ol + Nicotinamide adenine dinucleotide <-> cis-3-Chloroallyl aldehyde + proton + Nicotinamide adenine dinucleotide - reduced  (cytosol)
   Genes: WP_001442090.1 or A13I_RS12485 or A13I_RS05570 or A13I_RS04350 or WP_000135343.1 or WP_000737366.1 or A13I_RS16650 or WP_001058819.1

7. Cephalosporin-C acetylhdrolase
   Cephalosporin C + Water <-> Acetate + Deacetylcephalosporin C + proton  (cytosol)
   Genes: WP_001298606.1 or WP_016237539.1

8. Malonyl-CoA:3,4-dichloroaniline N-malonyltransferase
   3,4-Dichloroaniline + Malonyl-CoA <-> N-(3,4-Dichlorophenyl)-malonamate + Coenzyme A  (cytosol)
   Genes: WP_000187876.1 or A13I_RS04420

9. Dichloromethane chloride-lyase (chloride-hydrolysing)
   Dichloromethane + Water <-> 2 Hydrochloric Acid + formaldehyde  (cytosol)
   Genes: A13I_RS19195 or WP_000281694.1 or A13I_RS15595

10. formaldehyde:NAD+ oxidoreductase (mycothiol-formylating)
   formaldehyde + Mycothiol + Nicotinamide adenine dinucleotide <-> proton + Nicotinamide adenine dinucleotide - reduced + S-Formylmycothiol  (cytosol)
   Genes: A13I_RS17380 or WP_000799949.1 or WP_001289165.1

11. 5,6-dihydro-5-fluorouracil amidohydrolase
   5,6-Dihydro-5-fluorouracil + Water <-> alpha-Fluoro-beta-ureidopropionic acid + proton  (cytosol)
   Genes: A13I_RS13510

12. 5-deoxy-5-fluorocytidine aminohydrolase
   5-Deoxy-5-fluorocytidine + Water + proton <-> 5-Deoxy-5-fluorouridine + Ammonium  (cytosol)
   Genes: A13I_RS09545

13. N-Formimino-L-aspartate iminohydrolase
   Water + N-Formimino-L-aspartate <-> N-Formyl-L-aspartate + Ammonium  (cytosol)
   Genes: A13I_RS09615

14. ATP:5-fluorodeoxyuridine 5-phosphotransferase
   5-Fluorodeoxyuridine + ATP <-> 5-Fluorodeoxyuridine monophosphate + ADP  (cytosol)
   Genes: WP_001173653.1

15. ATP:5-fluorouridine 5-phosphotransferase
   5-Fluorouridine + ATP <-> 5-Fluorouridine monophosphate + ADP  (cytosol)
   Genes: A13I_RS21265 or WP_000808359.1

16. 5-fluorouridine monophosphate:diphosphate phospho-alpha-D-ribosyl-transferase
   5-Fluorouracil + proton + 5-Phospho-alpha-D-ribose 1-diphosphate <-> 5-Fluorouridine monophosphate + Diphosphate  (cytosol)
   Genes: A13I_RS23390 or WP_000334221.1

17. ATP:guanidinoethyyl-methyl-phosphate phosphotransferase
   ATP + Guanidinoethyl methyl phosphate <-> ADP + proton + N-Phosphoguanidinoethyl methyl phosphate  (cytosol)
   Genes: A13I_RS22650

18. 4-Hydroxybenzoylformate carboxy-lyase
   4-Hydroxybenzoylformate + proton <-> 4-Hydroxybenzaldehyde (iJN746) + Carbon dioxide  (cytosol)
   Genes: A13I_RS0126655

19. Trichloroethanol:NAD+ Oxidoreductase, EC 1.1.1.1
   Chloral Hydrate + proton + Nicotinamide adenine dinucleotide - reduced -> Trichloroethanol + Water + Nicotinamide adenine dinucleotide  (cytosol)
   Genes: A13I_RS04350 or A13I_RS05570 or WP_001442090.1 or A13I_RS12485 or WP_001058819.1 or WP_000737366.1 or WP_000135343.1 or A13I_RS16650

20. 4-Hydroxymethylsalicylaldehyde: NAD+ Oxidoreductase
   2-Hydroxy-4-hydroxymethyl-benzaldehyde + Water + Nicotinamide adenine dinucleotide <-> 4-Hydroxymethylsalicylate + 2 proton + Nicotinamide adenine dinucleotide - reduced  (cytosol)
   Genes: WP_000799949.1 or WP_001289165.1 or A13I_RS17380

21. 1-Hydroxy-2-naphthaldehyde: NAD+ Oxidoreductase
   1-Hydroxy-2-naphthaldehyde + Water + Nicotinamide adenine dinucleotide <-> 1-Hydroxy-2-naphthoate + 2 proton + Nicotinamide adenine dinucleotide - reduced  (cytosol)
   Genes: A13I_RS17380 or WP_000799949.1 or WP_001289165.1

22. 2-hydroxy-6-oxocyclohexane-1-carbonyl-CoA hydrolase (decyclizing)
   6-Oxo-2-hydroxycyclohexane-1-carboxyl-CoA + Water <-> 3-Hydroxypimelyl-CoA + proton  (cytosol)
   Genes: A13I_RS10340 or A13I_RS24225 or WP_000419040.1

23. 4-hydroxy-5-phenyltetrahydro-1,3-oxazin-2-one:NAD+ oxidoreductase
   4-Hydroxy-5-phenyltetrahydro-1,3-oxazin-2-one + Nicotinamide adenine dinucleotide <-> 5-Phenyl-1,3-oxazinane-2,4-dione + proton + Nicotinamide adenine dinucleotide - reduced  (cytosol)
   Genes: WP_001442090.1 or A13I_RS12485 or A13I_RS05570 or A13I_RS04350 or WP_000737366.1 or WP_000135343.1 or A13I_RS16650 or WP_001058819.1

24. 3-Isopropylbut-3-enoyl-CoA thioesterase
   3-Isopropylbut-3-enoyl-CoA + Water <-> 3-Isopropylbut-3-enoic acid + Coenzyme A + 2 proton  (cytosol)
   Genes: A13I_RS10340 or A13I_RS24225 or WP_000419040.1

25. 2-Ketocyclohexane-1-carboxyl-CoA Hydrolase
   2-Oxocyclohexane-1-carbonyl-CoA + Water <-> 2 proton + Pimeloyl-CoA  (cytosol)
   Genes: WP_000419040.1 or A13I_RS10340 or A13I_RS24225

26. ATP:5-methyldeoxycytidine-5-phosphate phosphotransferase
   ATP + Deoxy-5-methylcytidylate <-> 5-Methyldeoxycytidine diphosphate + ADP  (cytosol)
   Genes: WP_000224573.1

27. 3-Methylsalicylaldehyde: NAD+ Oxidoreductase
   Water + 2-Hydroxy-3-methylbenzaldehyde + Nicotinamide adenine dinucleotide <-> 3-Methylsalicylate + 2 proton + Nicotinamide adenine dinucleotide - reduced  (cytosol)
   Genes: A13I_RS17380 or WP_000799949.1 or WP_001289165.1

28. 1-Naphthaldehyde: NAD+ Oxidoreductase
   1-Naphthaldehyde + Water + Nicotinamide adenine dinucleotide <-> alpha-Naphthoic acid + 2 proton + Nicotinamide adenine dinucleotide - reduced  (cytosol)
   Genes: WP_001289165.1 or WP_000799949.1 or A13I_RS17380

29. 2-Naphthaldehyde: NAD+ Oxidoreductase
   2-Naphthaldehyde + Water + Nicotinamide adenine dinucleotide <-> beta-Naphthoic acid + 2 proton + Nicotinamide adenine dinucleotide - reduced  (cytosol)
   Genes: WP_001289165.1 or WP_000799949.1 or A13I_RS17380

30. Penicillin hydrolase
   Water + Penicillin <-> proton + Penicilloic acid  (cytosol)
   Genes: A13I_RS13510

31. Penicillin G Hydrolase
   Water + Penicillin G -> Benzylpenicilloic acid + proton  (cytosol)
   Genes: A13I_RS13510

32. 2-phenyl-1,3-propanediol monocarbamate:NAD+ oxidoreductase
   2-Phenyl-1,3-propanediol monocarbamate + Nicotinamide adenine dinucleotide <-> 3-Carbamoyl-2-phenylpropionaldehyde + proton + Nicotinamide adenine dinucleotide - reduced  (cytosol)
   Genes: A13I_RS12485 or WP_001442090.1 or A13I_RS04350 or A13I_RS05570 or WP_001058819.1 or WP_000737366.1 or WP_000135343.1 or A13I_RS16650

33. trans-3-Chloro-2-propene-1-ol:NAD+ oxidoreductase
   Nicotinamide adenine dinucleotide + trans-3-Chloro-2-propene-1-ol <-> proton + Nicotinamide adenine dinucleotide - reduced + trans-3-Chloroallyl aldehyde  (cytosol)
   Genes: A13I_RS05570 or A13I_RS04350 or WP_001442090.1 or A13I_RS12485 or A13I_RS16650 or WP_000737366.1 or WP_000135343.1 or WP_001058819.1

34. 6-thioinosine 5-monophosphate:NAD+ oxidoreductase
   6-Thioinosine 5-monophosphate + Water + Nicotinamide adenine dinucleotide <-> 6-Thioxanthine 5-monophosphate + proton + Nicotinamide adenine dinucleotide - reduced  (cytosol)
   Genes: WP_001299507.1

35. ATP:viomycin O-phosphotransferase
   ATP + Viomycin <-> ADP + proton + O-Phosphoviomycin  (cytosol)
   Genes: A13I_RS14315 or WP_000002899.1

Genes: WP_001283513.1, A13I_RS23170, WP_000135343.1, WP_000737366.1, A13I_RS16650, WP_001058819.1, A13I_RS05570, A13I_RS04350, WP_001442090.1, A13I_RS12485, A13I_RS17380, WP_000799949.1, WP_001289165.1, WP_001094471.1, A13I_RS22225, WP_001298606.1, WP_016237539.1, WP_000187876.1, A13I_RS04420, A13I_RS19195, WP_000281694.1, A13I_RS15595, A13I_RS13510, A13I_RS09545, A13I_RS09615, WP_001173653.1, A13I_RS21265, WP_000808359.1, A13I_RS23390, WP_000334221.1, A13I_RS22650, A13I_RS0126655, WP_001013498.1, A13I_RS10355, A13I_RS10340, A13I_RS24225, WP_000419040.1, WP_000224573.1, WP_001299507.1, A13I_RS14315, WP_000002899.1